Cell wall biosynthesis in Staphylococcus aureus M0831
Subsystem of AGORA2 Staphylococcus aureus M0831, a genome-scale metabolic model of Staphylococcus aureus M0831, version 2.01. It holds 74 reactions and 32 genes.

reaction | equation | compartment | EC | gene rule | PMID
CDP-glycerol polyglycerophosphate glycerophosphotransferase | N-Acetyl-beta-D-mannosaminyl-1,4-N-acetyl-D- glucosaminyldiphosphoundecaprenol + 45 CDPglycerol <=> 45 CMP + 45 H+ + Prenol-45n teichoic acid | cytosol | - | B464_RS04065 and unknown gene | -
D-alanine-polyphosphoribitol ligase | 45 D-alanine + 45 ATP + Prenol-45n teichoic acid => 45 AMP + 45 H2O + 45 Diphosphate + Prenol-45n teichoic acid-alanine substituted | cytosol | - | B464_RS05285 and B464_RS05280 and B464_RS05295 and B464_RS05290 | -
Teichoic acid D-alanine substituted export | Peptidoglycan polymer (n-1 subunits) + Prenol-45n teichoic acid-alanine substituted <=> glycerol teichoic acid (n=45), linked, D-ala substituted + Undecaprenyl phosphate | cytosol | - | (B464_RS11175 or B464_RS04060) and (B464_RS11180 or B464_RS04055) | -
UDP-N-acetylglucosamine:undecaprenylphosphate N-acetylglucosamine -1-phosphate transferase | UDP-N-acetyl-alpha-D-glucosamine(2-) + Undecaprenyl phosphate => UMP + Undecaprenyl diphospho N-acetyl-glucosamine | cytosol | 2.7.8.33 | B464_RS04640 | -
Minor teichoic acid synthesis (n=30) | H2O + 30 UDP-N-acetyl-D-galactosamine(2-) + 30 UDPglucose <=> minor teichoic acid (acetylgalactosamine glucose phosphate, n=30) + 30 UDP + 30 UMP | cytosol | - | - | -
teichuronic acid n=45 unlinked GalNAc-GlcA repeated | 45 UDP-N-acetyl-D-galactosamine(2-) + 45 UDP-D-glucuronate <=> 45 H+ + teichuronic acid (GlcA + GalNac, 45 repeating unit) + 45 UDP + 45 UMP | cytosol | - | unknown genes and B464_RS16385 and unknown genes | -
phospho-N-acetylmuramoyl-pentapeptide-transferase (gamma-glutamate) | UDP-N-acetylmuramoyl-L-alanyl-gamma-D-glutamyl-L-lysyl-D-alanyl-D-alanine + Undecaprenyl phosphate => Undecaprenyl-diphospho-N-acetylmuramoyl-L-alanyl-gamma-D-glutamyl-L-lysyl-D-alanyl-D-alanine + UMP | cytosol | 2.7.8.13 | B464_RS06905 | -
UDP-N-acetylglucosamine-N-acetylmuramyl-(pentapeptide)pyrophosphoryl-undecaprenol N-acetylglucosamine transferase | Undecaprenyl-diphospho-N-acetylmuramoyl-L-alanyl-gamma-D-glutamyl-L-lysyl-D-alanyl-D-alanine + UDP-N-acetyl-alpha-D-glucosamine(2-) => H+ + Undecaprenyl-diphospho-N-acetylmuramoyl-(N-acetylglucosamine)-L-alanyl-gamma-D-glutamyl-L-lysyl-D-alanyl-D-alanine + UDP | cytosol | 2.4.1.227 | B464_RS08295 | -
glutamine synthetase (uaaGgla) | ATP + Ammonium + Undecaprenyl-diphospho-N-acetylmuramoyl-(N-acetylglucosamine)-L-alanyl-gamma-D-glutamyl-L-lysyl-D-alanyl-D-alanine => ADP + H+ + phosphate + Undecaprenyl-diphospho-N-acetylmuramoyl-(N-acetylglucosamine)-L-alanyl-D-isoglutaminyl-L-lysyl-D-alanyl-D-alanine | cytosol | 6.3.1.2 | B464_RS07565 | -
phospho-N-acetylmuramoyl-pentapeptide-transferase (meso-2,6-diaminopimelate) | Undecaprenyl phosphate + UDP-N-acetylmuramoyl-L-alanyl-D-glutamyl-meso-2,6-diaminopimeloyl-D-alanyl-D-alanine => Undecaprenyl-diphospho-N-acetylmuramoyl-L-alanyl-D-glutamyl-meso-2,6-diaminopimeloyl-D-alanyl-D-alanine + UMP | cytosol | 2.7.8.13 | B464_RS06905 | -
UDP-N-acetylglucosamine-N-acetylmuramyl-(pentapeptide)pyrophosphoryl-undecaprenol N-acetylglucosamine transferase | UDP-N-acetyl-alpha-D-glucosamine(2-) + Undecaprenyl-diphospho-N-acetylmuramoyl-L-alanyl-D-glutamyl-meso-2,6-diaminopimeloyl-D-alanyl-D-alanine => H+ + Undecaprenyl-diphospho-N-acetylmuramoyl-(N-acetylglucosamine)-L-ala-D-glu-meso-2,6-diaminopimeloyl-D-ala-D-ala + UDP | cytosol | 2.4.1.227 | B464_RS08295 | -
glutamine synthetase (uaagmda) | ATP + Ammonium + Undecaprenyl-diphospho-N-acetylmuramoyl-(N-acetylglucosamine)-L-ala-D-glu-meso-2,6-diaminopimeloyl-D-ala-D-ala => ADP + H+ + phosphate + Undecaprenyl-diphospho-N-acetylmuramoyl-(N-acetylglucosamine)-L-alanyl-D-glutaminyl-meso-2,6-diaminopimeloyl-D-alanyl-D-alanine | cytosol | 6.3.1.2 | B464_RS07565 | -
Peptidoglycan subunit synthesis | Peptidoglycan polymer (n-1 subunits) + H+ + Undecaprenyl-diphospho-N-acetylmuramoyl-(N-acetylglucosamine)-L-ala-D-glu-meso-2,6-diaminopimeloyl-D-ala-D-ala => Peptidoglycan polymer (n subunits) + CO2 + Undecaprenyl diphosphate | cytosol | - | B464_RS08470 or B464_RS10215 | -
undecaprenyl-diphosphatase | H2O + Undecaprenyl diphosphate => H+ + phosphate + Undecaprenyl phosphate | cytosol | 3.6.1.27 | B464_RS04295 | -
Teichoic acid glucose substituted export | Peptidoglycan polymer (n-1 subunits) + Prenol-45n teichoic acid-glucose substituted <=> glycerol teichoic acid (n=45), linked, glucose substituted + Undecaprenyl phosphate | cytosol | - | (B464_RS11175 or B464_RS04060) and (B464_RS04055 or B464_RS11180) | -
Teichoic acid unsubstituted export | Peptidoglycan polymer (n-1 subunits) + Prenol-45n teichoic acid <=> glycerol teichoic acid (n=45), linked, unsubstituted + Undecaprenyl phosphate | cytosol | - | (B464_RS11175 or B464_RS04060) and (B464_RS11180 or B464_RS04055) | -
Polyglycerol-phosphate alpha-glucosyltransferase | Prenol-45n teichoic acid + 45 UDPglucose <=> 45 H+ + Prenol-45n teichoic acid-glucose substituted + 45 UDP | cytosol | - | B464_RS05820 or B464_RS03635 or B464_RS03640 | -
glucosamine-1-phosphate N-acetyltransferase | Acetyl-CoA + D-Glucosamine 1-phosphate => N-Acetyl-D-glucosamine 1-phosphate + CoA + H+ | cytosol | 2.3.1.157 | 1213728.3.2795_5_4.peg | -
glutamine synthetase (uaaAgld) | ATP + Ammonium + Undecaprenyl-diphospho-N-acetylmuramoyl-(N-acetylglucosamine)-L-alanyl-D-glutamyl-L-lysyl-D-alanyl-D-alanine => ADP + H+ + phosphate + Undecaprenyl-diphospho-N-acetylmuramoyl-(N-acetylglucosamine)-L-alanyl-D-glutaminyl-L-lysyl-D-alanyl-D-alanine | cytosol | 6.3.1.2 | B464_RS07565 | -
Hexadecanoyl(palmitoyl)-glycerol-3-phosphate O-acyltransferase | Glycerol 3-phosphate + fa6coa,Iso-C16:0 CoA Isohexadecanoyl-CoA <=> 1-hexadecanoyl-sn-glycerol 3-phosphate + CoA | cytosol | - | B464_RS07140 and B464_RS07945 | -
isoheptadecanoyl-UDP-glucosyltransferase (monoglucosyl) | 1,2-Diisoheptadecanoyl-sn-glycerol + UDPglucose <=> H+ + Monoglucosyl-1,2 diisoheptadecanoylglycerol + UDP | cytosol | - | B464_RS05700 | -
isoheptadecanoyl-UDP-glucosyltransferase (diglucosyl) | Monoglucosyl-1,2 diisoheptadecanoylglycerol + UDPglucose <=> Diglucosyl-1,2 diisoheptadecanoylglycerol + H+ + UDP | cytosol | - | B464_RS05700 | -
isoheptadecanoyl-lipoteichoic acid synthesis (n=24), linked, unsubstituted | 24 CDPglycerol + Diglucosyl-1,2 diisoheptadecanoylglycerol <=> 24 CMP + 24 H+ + Isoheptadecanoyllipoteichoic acid (n=24), linked, unsubstituted | cytosol | 2.7.8.12 | - | -
Isoheptadecanoyl-lipoteichoic acid synthesis n=24 linked glucose substituted | Isoheptadecanoyllipoteichoic acid (n=24), linked, unsubstituted + 24 UDPglucose <=> 24 H+ + Isoheptadecanoyllipoteichoic acid (n=24), linked, glucose substituted + 24 UDP | cytosol | - | B464_RS05820 or B464_RS03635 or B464_RS03640 | -
Isoheptadecanoyl-lipoteichoic acid synthesis n=24 unlinked D-alanine substituted | 24 D-alanine + 24 ATP + Isoheptadecanoyllipoteichoic acid (n=24), linked, unsubstituted => 24 AMP + 24 H2O + Isoheptadecanoyllipoteichoic acid (n=24), linked, D-alanine substituted + 24 Diphosphate | cytosol | - | B464_RS05295 | -
isoheptadecanoyl-lipoteichoic acid synthesis (n=24), linked, N-acetylglucosamine substituted | Isoheptadecanoyllipoteichoic acid (n=24), linked, unsubstituted + 24 UDP-N-acetyl-alpha-D-glucosamine(2-) <=> 24 H+ + Isoheptadecanoyllipoteichoic acid (n=24), linked, N-acetyl-D-glucosamine + 24 UDP | cytosol | 2.7.8.- | B464_RS04640 | -
isopentadecanoyl-UDP-glucosyltransferase (monoglucosyl) | 1,2-Diisopentadecanoyl-sn-glycerol + UDPglucose <=> H+ + Monoglucosyl-1,2 diisopentadecanoylglycerol + UDP | cytosol | - | B464_RS05700 | -
isopentadecanoyl-UDP-glucosyltransferase (diglucosyl) | Monoglucosyl-1,2 diisopentadecanoylglycerol + UDPglucose <=> Diglucosyl-1,2 diisopentadecanoylglycerol + H+ + UDP | cytosol | - | B464_RS05700 | -
isotetradecanoyl-UDP-glucosyltransferase (monoglucosyl) | 1,2-Diisotetradecanoyl-sn-glycerol + UDPglucose <=> H+ + Monoglucosyl-1,2 diisotetradecanoylglycerol + UDP | cytosol | - | B464_RS05700 | -
isotetradecanoyl-UDP-glucosyltransferase (diglucosyl) | Monoglucosyl-1,2 diisotetradecanoylglycerol + UDPglucose <=> Diglucosyl-1,2 diisotetradecanoylglycerol + H+ + UDP | cytosol | - | B464_RS05700 | -
isohexadecanoyl-UDP-glucosyltransferase (monoglucosyl) | 1,2-Diisohexadecanoyl-sn-glycerol + UDPglucose <=> H+ + Monoglucosyl-1,2 diisohexadecanoylglycerol + UDP | cytosol | - | B464_RS05700 | -
isohexadecanoyl-UDP-glucosyltransferase (diglucosyl) | Monoglucosyl-1,2 diisohexadecanoylglycerol + UDPglucose <=> Diglucosyl-1,2 diisohexadecanoylglycerol + H+ + UDP | cytosol | - | B464_RS05700 | -
Myristoyl-UDP-glucosyltransferase monoglucosyl | 1,2-Diacyl-sn-glycerol (ditetradecanoyl, n-C14:0) + UDPglucose <=> H+ + Monoglucosyl-1,2 dimyristoylglycerol + UDP | cytosol | - | B464_RS05700 | -
Myristoyl-UDP-glucosyltransferase diglucosyl | Monoglucosyl-1,2 dimyristoylglycerol + UDPglucose <=> Diglucosyl-1,2 dimyristoylglycerol + H+ + UDP | cytosol | - | B464_RS05700 | -
phosphoglucosamine mutase | D-Glucosamine 1-phosphate <=> D-Glucosamine 6-phosphate | cytosol | 5.4.2.10 | 1213728.3.1731_3.peg or 1213728.3.2064_3.peg | -
Palmitoyl-UDP-glucosyltransferase monoglucosyl | 1,2-Diacyl-sn-glycerol (dihexadecanoyl, n-C16:0) + UDPglucose <=> H+ + Monoglucosyl-1,2 dipalmitoylglycerol + UDP | cytosol | - | B464_RS05700 | -
Palmitoyl-UDP-glucosyltransferase diglucosyl | Monoglucosyl-1,2 dipalmitoylglycerol + UDPglucose <=> Diglucosyl-1,2 dipalmitoylglycerol + H+ + UDP | cytosol | - | B464_RS05700 | -
Stearoyl-glycerol-3-phosphate O-acyltransferase | Glycerol 3-phosphate + Stearoyl-CoA (n-C18:0CoA) => 1-octadecanoyl-sn-glycerol 3-phosphate + CoA | cytosol | - | B464_RS07140 and B464_RS07945 | -
Stearoyl-UDP-glucosyltransferase monoglucosyl | 1,2-Diacyl-sn-glycerol (dioctadecanoyl, n-C18:0) + UDPglucose => H+ + Monoglucosyl-1,2 distearoylglycerol + UDP | cytosol | - | B464_RS05700 | -
Stearoyl-UDP-glucosyltransferase diglucosyl | Monoglucosyl-1,2 distearoylglycerol + UDPglucose => Diglucosyl-1,2 distearoylglycerol + H+ + UDP | cytosol | - | B464_RS05700 | -
stearoyl-lipoteichoic acid synthesis (n=24), linked, unsubstituted | 24 CDPglycerol + Diglucosyl-1,2 distearoylglycerol <=> 24 CMP + 24 H+ + Stearoyllipoteichoic acid (n=24), linked, unsubstituted | cytosol | 2.7.8.12 | - | -
Stearoyl-lipoteichoic acsd synthesis n=24 linked glucose substituted | Stearoyllipoteichoic acid (n=24), linked, unsubstituted + 24 UDPglucose <=> 24 H+ + Stearoyllipoteichoic acid (n=24), linked, glucose substituted + 24 UDP | cytosol | - | B464_RS05820 or B464_RS03635 or B464_RS03640 | -
Stearoyl-lipoteichoic acid synthesis n=24 unlinked D-alanine substituted | 24 D-alanine + 24 ATP + Stearoyllipoteichoic acid (n=24), linked, unsubstituted => 24 AMP + 24 H2O + 24 Diphosphate + Stearoyllipoteichoic acid (n=24), linked, D-alanine substituted | cytosol | - | B464_RS05295 | -
stearoyl-lipoteichoic acid synthesis (n=24), linked, N-acetylglucosamine substituted | Stearoyllipoteichoic acid (n=24), linked, unsubstituted + 24 UDP-N-acetyl-alpha-D-glucosamine(2-) <=> 24 H+ + Stearoyllipoteichoic acid (n=24), linked, N-acetyl-D-glucosamine + 24 UDP | cytosol | 2.7.8.- | B464_RS04640 | -
Tetradecanoyl-CoA(myristoyl)-glycerol-3-phosphate O-acyltransferase | Glycerol 3-phosphate + Tetradecanoyl-CoA (n-C14:0CoA) <=> 1-tetradecanoyl-sn-glycerol 3-phosphate + CoA | cytosol | - | B464_RS07140 and B464_RS07945 | -
anteisoheptadecanoyl-lipoteichoic acid synthesis (n=24), linked, unsubstituted | 24 CDPglycerol + Diglucosyl-1,2 dianteisoheptadecanoylglycerol <=> Anteisoheptadecanoyllipoteichoic acid (n=24), linked, unsubstituted + 24 CMP + 24 H+ | cytosol | 2.7.8.12 | - | -
Anteisoheptadecanoyl-lipoteichoic acid synthesis n=24 linked glucose substituted | Anteisoheptadecanoyllipoteichoic acid (n=24), linked, unsubstituted + 24 UDPglucose <=> Anteisoheptadecanoyllipoteichoic acid (n=24), linked, glucose substituted + 24 H+ + 24 UDP | cytosol | - | B464_RS03635 or B464_RS03640 or B464_RS05820 | -
Anteisoheptadecanoyl-lipoteichoic acid synthesis n=24 unlinked D-alanine substituted | Anteisoheptadecanoyllipoteichoic acid (n=24), linked, unsubstituted + 24 D-alanine + 24 ATP => Anteisoheptadecanoyllipoteichoic acid (n=24), linked, D-alanine substituted + 24 AMP + 24 H2O + 24 Diphosphate | cytosol | - | B464_RS05295 | -
anteisoheptadecanoyl-lipoteichoic acid synthesis (n=24), linked, N-acetylglucosamine substituted | Anteisoheptadecanoyllipoteichoic acid (n=24), linked, unsubstituted + 24 UDP-N-acetyl-alpha-D-glucosamine(2-) <=> Anteisoheptadecanoyllipoteichoic acid (n=24), linked, N-acetyl-D-glucosamine + 24 H+ + 24 UDP | cytosol | 2.7.8.- | B464_RS04640 | -
Myristoyl-lipoteichoic acid synthesis n=24 linked glucose substituted | Myristoyllipoteichoic acid (n=24), linked, unsubstituted + 24 UDPglucose <=> 24 H+ + Myristoyllipoteichoic acid (n=24), linked, glucose substituted + 24 UDP | cytosol | - | B464_RS05820 or B464_RS03640 or B464_RS03635 | -
Palmitoyl-lipoteichoic acid synthesis n=24 linked glucose substituted | Palmitoyllipoteichoic acid (n=24), linked, unsubstituted + 24 UDPglucose <=> 24 H+ + Palmitoyllipoteichoic acid (n=24), linked, glucose substituted + 24 UDP | cytosol | - | B464_RS03635 or B464_RS03640 or B464_RS05820 | -
Anteisopentadecanoyl-lipoteichoic acid synthesis n=24 linked glucose substituted | Anteisopentadecanoyllipoteichoic acid (n=24), linked, unsubstituted + 24 UDPglucose <=> Anteisopentadecanoyllipoteichoic acid (n=24), linked, glucose substituted + 24 H+ + 24 UDP | cytosol | - | B464_RS03640 or B464_RS03635 or B464_RS05820 | -
Isotetradecanoyl-lipoteichoic acid synthesis n=24 linked glucose substituted | Isotetradecanoyllipoteichoic acid (n=24), linked, unsubstituted + 24 UDPglucose <=> 24 H+ + Isotetradecanoyllipoteichoic acid (n=24), linked, glucose substituted + 24 UDP | cytosol | - | B464_RS03635 or B464_RS03640 or B464_RS05820 | -
Isopentadecanoyl-lipoteichoic acid synthesis n=24 linked glucose substituted | Isopentadecanoyllipoteichoic acid (n=24), linked, unsubstituted + 24 UDPglucose <=> 24 H+ + Isopentadecanoyllipoteichoic acid (n=24), linked, glucose substituted + 24 UDP | cytosol | - | B464_RS03640 or B464_RS03635 or B464_RS05820 | -
Isohexadecanoyl-lipoteichoic acid synthesis n=24 linked glucose substituted | Isohexadecanoyllipoteichoic acid (n=24), linked, unsubstituted + 24 UDPglucose <=> 24 H+ + Isohexadecanoyllipoteichoic acid (n=24), linked, glucose substituted + 24 UDP | cytosol | - | B464_RS03640 or B464_RS03635 or B464_RS05820 | -
Myristoyl-lipoteichoic acid synthesis n=24 unlinked D-alanine substituted | 24 D-alanine + 24 ATP + Myristoyllipoteichoic acid (n=24), linked, unsubstituted => 24 AMP + 24 H2O + Myristoyllipoteichoic acid (n=24), linked, D-alanine substituted + 24 Diphosphate | cytosol | - | B464_RS05295 | -
Palmitoyl-lipoteichoic acid synthesis n=24 unlinked D-alanine substituted | 24 D-alanine + 24 ATP + Palmitoyllipoteichoic acid (n=24), linked, unsubstituted => 24 AMP + 24 H2O + Palmitoyllipoteichoic acid (n=24), linked, D-alanine substituted + 24 Diphosphate | cytosol | - | B464_RS05295 | -
Anteisopentadecanoyl-lipoteichoic acid synthesis n=24 unlinked D-alanine substituted | Anteisopentadecanoyllipoteichoic acid (n=24), linked, unsubstituted + 24 D-alanine + 24 ATP => Anteisopentadecanoyllipoteichoic acid (n=24), linked, D-alanine substituted + 24 AMP + 24 H2O + 24 Diphosphate | cytosol | - | B464_RS05295 | -
Isotetradecanoyl-lipoteichoic acid synthesis n=24 unlinked D-alanine substituted | 24 D-alanine + 24 ATP + Isotetradecanoyllipoteichoic acid (n=24), linked, unsubstituted => 24 AMP + 24 H2O + Isotetradecanoyllipoteichoic acid (n=24), linked, D-alanine substituted + 24 Diphosphate | cytosol | - | B464_RS05295 | -
Isopentadecanoyl-lipoteichoic acid synthesis n=24 unlinked D-alanine substituted | 24 D-alanine + 24 ATP + Isopentadecanoyllipoteichoic acid (n=24), linked, unsubstituted => 24 AMP + 24 H2O + Isopentadecanoyllipoteichoic acid (n=24), linked, D-alanine substituted + 24 Diphosphate | cytosol | - | B464_RS05295 | -
Isohexadecanoyl-lipoteichoic acid synthesis n=24 unlinked D-alanine substituted | 24 D-alanine + 24 ATP + Isohexadecanoyllipoteichoic acid (n=24), linked, unsubstituted => 24 AMP + 24 H2O + Isohexadecanoyllipoteichoic acid (n=24), linked, D-alanine substituted + 24 Diphosphate | cytosol | - | B464_RS05295 | -
myristoyl-lipoteichoic acid synthesis (n=24), linked, N-acetylglucosamine substituted | Myristoyllipoteichoic acid (n=24), linked, unsubstituted + 24 UDP-N-acetyl-alpha-D-glucosamine(2-) <=> 24 H+ + Myristoyllipoteichoic acid (n=24), linked, N-acetyl-D-glucosamine + 24 UDP | cytosol | 2.7.8.- | B464_RS04640 | -
palmitoyl-lipoteichoic acid synthesis (n=24), linked, N-acetylglucosamine substituted | Palmitoyllipoteichoic acid (n=24), linked, unsubstituted + 24 UDP-N-acetyl-alpha-D-glucosamine(2-) <=> 24 H+ + Palmitoyllipoteichoic acid (n=24), linked, N-acetyl-D-glucosamine + 24 UDP | cytosol | 2.7.8.- | B464_RS04640 | -
anteisopentadecanoyl-lipoteichoic acid synthesis (n=24), linked, N-acetylglucosamine substituted | Anteisopentadecanoyllipoteichoic acid (n=24), linked, unsubstituted + 24 UDP-N-acetyl-alpha-D-glucosamine(2-) <=> Anteisopentadecanoyllipoteichoic acid (n=24), linked, N-acetyl-D-glucosamine + 24 H+ + 24 UDP | cytosol | 2.7.8.- | B464_RS04640 | -
isotetradecanoyl-lipoteichoic acid synthesis (n=24), linked, N-acetylglucosamine substituted | Isotetradecanoyllipoteichoic acid (n=24), linked, unsubstituted + 24 UDP-N-acetyl-alpha-D-glucosamine(2-) <=> 24 H+ + Isotetradecanoyllipoteichoic acid (n=24), linked, N-acetyl-D-glucosamine + 24 UDP | cytosol | 2.7.8.- | B464_RS04640 | -
isopentadecanoyl-lipoteichoic acid synthesis (n=24), linked, N-acetylglucosamine substituted | Isopentadecanoyllipoteichoic acid (n=24), linked, unsubstituted + 24 UDP-N-acetyl-alpha-D-glucosamine(2-) <=> 24 H+ + Isopentadecanoyllipoteichoic acid (n=24), linked, N-acetyl-D-glucosamine + 24 UDP | cytosol | 2.7.8.- | B464_RS04640 | -
isohexadecanoyl-lipoteichoic acid synthesis (n=24), linked, N-acetylglucosamine substituted | Isohexadecanoyllipoteichoic acid (n=24), linked, unsubstituted + 24 UDP-N-acetyl-alpha-D-glucosamine(2-) <=> 24 H+ + Isohexadecanoyllipoteichoic acid (n=24), linked, N-acetyl-D-glucosamine + 24 UDP | cytosol | 2.7.8.- | B464_RS04640 | -
UDP-N-acetylenolpyruvoylglucosamine reductase | H+ + NADPH + UDP-N-acetyl-3-O-(1-carboxyvinyl)-D-glucosamine => NADP+ + UDP-N-acetylmuramate | cytosol | 1.1.1.158 | B464_RS04595 | -
UDP-N-acetylmuramoyl-L-alanine synthetase | L-alanine + ATP + UDP-N-acetylmuramate => ADP + H+ + phosphate + UDP-N-acetylmuramoyl-L-alanine | cytosol | 6.3.2.8 | B464_RS10285 | -
UDP-N-acetylmuramoyl-L-alanyl-D-glutamate synthetase | ATP + D-Glutamate + UDP-N-acetylmuramoyl-L-alanine => ADP + H+ + phosphate + UDP-N-acetylmuramoyl-L-alanyl-D-glutamate | cytosol | 6.3.2.9 | B464_RS06910 | -
UDP-N-acetylmuramoyl-L-alanyl-D-glutamyl-meso-2,6-diaminopimelate synthetase | meso-2,6-Diaminoheptanedioate + ATP + UDP-N-acetylmuramoyl-L-alanyl-D-glutamate => ADP + H+ + phosphate + UDP-N-acetylmuramoyl-L-alanyl-D-gamma-glutamyl-meso-2,6-diaminopimelate | cytosol | 6.3.2.13 | - | -
UDP-N-acetylmuramoyl-L-alanyl-D-glutamyl-meso-2,6-diaminopimeloyl-D-alanyl-D-alanine synthetase | D-Alanyl-D-alanine + ATP + UDP-N-acetylmuramoyl-L-alanyl-D-gamma-glutamyl-meso-2,6-diaminopimelate => ADP + H+ + phosphate + UDP-N-acetylmuramoyl-L-alanyl-D-glutamyl-meso-2,6-diaminopimeloyl-D-alanyl-D-alanine | cytosol | 6.3.2.15 | - | -
Undecaprenyl diphosphate synthase | Farnesyl diphosphate + 8 Isopentenyl diphosphate => 8 Diphosphate + Undecaprenyl diphosphate | cytosol | 2.5.1.31 | B464_RS07325 | -
URFGTT | 2-Octaprenyl-6-methoxy-1,4-benzoquinone + S-Adenosyl-L-methionine => 2-Octaprenyl-3-methyl-6-methoxy-1,4-benzoquinone + S-Adenosyl-L-homocysteine + H+ | cytosol | 2.1.1.- | 1213728.3.2533_13.peg or 1213728.3.987_13.peg | -